PORPHYRIN METABOLISM in an organism or community that the file does not name
Subsystem of AUG25_reduced_model_CF_WT_P6_Bio141 (LewisLabUCSD/iCHO3K), a genome-scale metabolic model of an organism or community that the file does not name. It holds 13 reactions and 14 genes.

- 5-amino-4-oxopentanoate [cytosol] <=> 5-amino-4-oxopentanoate [mitochondrion]. 5-Aminolevulinate mitochondrial transport, encoded by Slc25a38.
- l-ascorbate + 2 iron (fe3+) => 2 H+ + dehydroascorbate + 2 iron (fe2+) in the extracellular space. Fe(III) reduction (ascorbate), encoded by LOC100767807.
- 5 H+ + 3 o2 + 3 NADPH + protoheme c34h30fen4o4 => 3 h2o + 3 NADP+ + carbon monoxide + biliverdin cytosol + iron (fe2+) in the cytosol. Heme oxygenase 1 (EC 1.14.99.3), encoded by Hmox1 or Hmox2.
- H+ + NADPH + biliverdin cytosol => NADP+ + bilirubin cytosol in the cytosol. Nad(p)h biliverdin reductase (EC 1.3.1.24), encoded by Blvrb or Blvra.
- H+ + NADH + biliverdin cytosol => NAD+ + bilirubin cytosol in the cytosol. Nadh biliverdin reductase (EC 1.3.1.24), encoded by Blvrb or Blvra.
- 2 5-amino-4-oxopentanoate => H+ + 2 h2o + porphobilinogen in the cytosol. porphobilinogen synthase (EC 4.2.1.24), encoded by Alad.
- h2o + 4 porphobilinogen => 4 ammonium + hydroxymethylbilane in the cytosol. hydroxymethylbilane synthase (EC 2.5.1.61, 4.3.1.8), encoded by Hmbs.
- hydroxymethylbilane => h2o + uroporphyrinogen iii in the cytosol. uroporphyrinogen-III synthase (EC 4.2.1.75), encoded by Uros.
- 4 H+ + uroporphyrinogen iii => 4 co2 + coproporphyrinogen iii in the cytosol. uroporphyrinogen decarboxylase (uroporphyrinogen III) (EC 4.1.1.37), encoded by Urod.
- 2 H+ + o2 + coproporphyrinogen iii => 2 h2o + 2 co2 + protoporphyrinogen ix in the cytosol. coproporphyrinogen oxidase (O2 required) (EC 1.3.3.3), encoded by Cpox.
- protoporphyrinogen ix [cytosol] <=> protoporphyrinogen ix [mitochondrion]. protoporphyrinogen IX mitochondrial transport, encoded by Tmem14c.
- 3 o2 + 2 protoporphyrinogen ix => 6 h2o + 2 protoporphyrin in the mitochondrion. protoporphyrinogen oxidase, mitochondrial (EC 1.3.3.4), encoded by Ppox.
- iron (fe2+) + protoporphyrin => 2 H+ + protoheme c34h30fen4o4 in the mitochondrion. Ferrochelatase, mitochondrial (EC 4.99.1.1), encoded by Fech.

Genes: Slc25a38, Blvrb, Blvra, Cpox, Fech, LOC100767807, Hmbs, Hmox1, Hmox2, Alad, Tmem14c, Ppox, Uros, Urod